KBase model GCF_001719165.1: Pantothenate and CoA biosynthesis
Organism: Erythrobacter litoralis
11 reactions and 8 genes.
The model file names no subsystems; reactions are grouped by the subsystem or pathway that their identifiers have in BiGG, VMH, KEGG or MetaCyc, so a group may be only a fragment of its pathway.

- CoA + apo-ACP ⇌ Adenosine 3-5-bisphosphate + ACP in the cytosol. CoA:apo-[acyl-carrier-protein] pantetheinephosphotransferase (EC 2.7.8.-, 2.7.8.7), encoded by Ga0102493_RS10615.
- ATP + PAN ⇌ ADP + H+ + 4-phosphopantothenate in the cytosol. ATP:pantothenate 4'-phosphotransferase (EC 2.7.1.33), encoded by Ga0102493_RS07330.
- CTP + L-Cysteine + 4-phosphopantothenate → PPi + CMP + 2 H+ + (R)-4'-Phosphopantothenoyl-L-cysteine in the cytosol. (R)-4'-Phosphopantothenate:L-cysteine ligase (EC 6.3.2.5), encoded by Ga0102493_RS02585.
- H+ + (R)-4'-Phosphopantothenoyl-L-cysteine → CO2 + Phosphopantetheine in the cytosol. N-[(R)-4'-Phosphopantothenoyl]-L-cysteine carboxy-lyase (EC 4.1.1.36), encoded by Ga0102493_RS02585.
- ATP + Phosphopantetheine ⇌ PPi + Dephospho-CoA in the cytosol. ATP:pantetheine-4'-phosphate adenylyltransferase (EC 2.7.7.3), encoded by Ga0102493_RS08360.
- ATP + Dephospho-CoA → ADP + CoA + H+ in the cytosol. ATP:dephospho-CoA 3'-phosphotransferase (EC 2.7.1.24), encoded by Ga0102493_RS15495.
- ATP + L-Cysteine + 4-phosphopantothenate → PPi + AMP + 2 H+ + (R)-4'-Phosphopantothenoyl-L-cysteine in the cytosol. (R)-4'-Phosphopantothenate:L-cysteine ligase (EC 6.3.2.5, 6.3.2.51), encoded by Ga0102493_RS02585.
- NADP + Pantoate ⇌ NADPH + H+ + 2-Dehydropantoate in the cytosol. (R)-Pantoate:NADP+ 2-oxidoreductase (EC 1.1.1.169), encoded by Ga0102493_RS08445.
- H2O + 3-Methyl-2-oxobutanoate + 5-10-Methylenetetrahydrofolate ⇌ Tetrahydrofolate + 2-Dehydropantoate in the cytosol. 5,10-Methylenetetrahydrofolate:3-methyl-2-oxobutanoate hydroxymethyltransferase (EC 2.1.2.11), encoded by Ga0102493_RS08590.
- NADPH + H+ + ALCTT ⇌ NADP + 2,3-Dihydroxy-isovalerate in the cytosol. 2,3-Dihydroxy-3-methylbutanoate:NADP+ oxidoreductase (isomerizing) (EC 1.1.1.86), encoded by Ga0102493_RS08445.
- 2,3-Dihydroxy-isovalerate → H2O + 3-Methyl-2-oxobutanoate in the cytosol. 2,3-Dihydroxy-3-methylbutanoate hydro-lyase (EC 4.2.1.9), encoded by Ga0102493_RS07035.